AGORA2 Escherichia coli FRIK920: Vitamin B2 metabolism
Organism: Escherichia coli FRIK920
15 reactions and 20 genes.

reaction | equation | compartment | EC | gene rule | PMID
3,4-Dihydroxy-2-butanone-4-phosphate synthase | D-ribulose 5-phosphate(2-) -> 3,4-dihydroxy-2-butanone 4-phosphate + Formate + H+ | cytosol | 4.1.99.12 | 1005483.3.4454_6.peg | -
riboflavin synthase | 4-(1-D-Ribitylamino)-5-aminouracil + 3,4-dihydroxy-2-butanone 4-phosphate -> 6,7-Dimethyl-8-(1-D-ribityl)lumazine + 2 H2O + phosphate | cytosol | 2.5.1.9 | 1005483.3.774_8.peg | -
riboflavin synthase | 2 6,7-Dimethyl-8-(1-D-ribityl)lumazine -> 4-(1-D-Ribitylamino)-5-aminouracil + Riboflavin | cytosol | 2.5.1.9 | 1005483.3.2554_10.peg | -
Riboflavin Kinase | ATP + Riboflavin -> ADP + FMN + H+ | cytosol | 2.7.1.26 | 1005483.3.295_19_17.peg | -
Acid Phosphatase (FMN) | FMN + H2O -> phosphate + Riboflavin | cytosol | 3.1.3.2 | WP_000985542.1 or WP_000114286.1 | -
FMN Adenylyltransferase | ATP + FMN + H+ -> FAD + Diphosphate | cytosol | 2.7.7.2 | 1005483.3.295_19_17.peg | -
FMN reductase | FMN + H+ + NADH -> Reduced FMN + NAD+ | cytosol | 1.5.1.29 | WP_001028095.1 or ECFRIK920_RS06880 | -
diaminohydroxyphosphoribosylaminopryrimidine deaminase (25drapp) | 2,5-Diamino-6-(ribosylamino)-4-(3H)-pyrimidinone 5-phosphate + H2O + H+ -> 5-Amino-6-(5-phosphoribosylamino)uracil + Ammonium | cytosol | 3.5.4.26 | 1005483.3.773_2_5.peg | -
5-amino-6-(5-phosphoribosylamino)uracil reductase | 5-Amino-6-(5-phosphoribosylamino)uracil + H+ + NADPH -> 5-Amino-6-(5-phosphoribitylamino)uracil + NADP+ | cytosol | 1.1.1.193 | 1005483.3.773_2_5.peg | -
pyrimidine phosphatase | 5-Amino-6-(5-phosphoribitylamino)uracil + H2O -> 4-(1-D-Ribitylamino)-5-aminouracil + phosphate | cytosol | 3.1.3.- | WP_001302045.1 | -
Ferroxidase | 4 Fe2+ + 4 H+ + O2 -> 4 Fe3+ + 2 H2O | cytosol | 1.16.3.1 | ECFRIK920_RS06195 | -
GTP cyclohydrolase II | GTP + 3 H2O -> 2,5-Diamino-6-hydroxy-4-(5-phosphoribosylamino)-pyrimidine + Formate + 2 H+ + Diphosphate | cytosol | 3.5.4.25 | 1005483.3.2228.peg | -
diaminohydroxyphosphoribosylaminopyrimidine deaminase | 2,5-Diamino-6-hydroxy-4-(5-phosphoribosylamino)-pyrimidine + H2O + H+ -> 5-Amino-6-(5-phosphoribosylamino)uracil + Ammonium | cytosol | 3.5.4.26 | (ECFRIK920_RS03935 and ECFRIK920_RS03935) or (WP_000012247.1 or ECFRIK920_RS21495) | -
GTP diphosphokinase | ATP + GTP -> AMP + Guanosine 3-diphosphate 5-triphosphate + H+ | cytosol | 2.7.6.5 | ECFRIK920_RS20890 or ECFRIK920_RS25495 or WP_000226815.1 | -
5-Nucleotidase (dTMP) | H2O + NMN -> phosphate + N-Ribosylnicotinamide | cytosol | 3.1.3.35, 3.1.3.5, 3.1.3.89 | ECFRIK920_RS04270 or ECFRIK920_RS27770 | -